SRR9220002.asm1 (Gibbons-Lab/2021_microbiome_course_data): Fructose and mannose metabolism
Organism: an organism or community that the file does not name
7 reactions and 6 genes.
The model file names no subsystems; reactions are grouped by the subsystem or pathway that their identifiers have in BiGG, VMH, KEGG or MetaCyc, so a group may be only a fragment of its pathway.

- ATP + D-Galactose → ADP + D-Galactose 6-phosphate + H+ in the cytosol. A6PAG, no gene assigned.
- ATP + Beta D-Galactose → ADP + D-Galactose 6-phosphate + H+ in the cytosol. A6PAG2, no gene assigned.
- ATP + Beta-D-fructose → ADP + D-Fructose 6-phosphate + H+ in the cytosol. ABFPT2, no gene assigned.
- D-Fructose 1-phosphate ⇌ Dihydroxyacetone phosphate + D-Glyceraldehyde in the cytosol. D Fructose 1 phosphate D glyceraldehyde 3 phosphate lyase (EC 4.1.2.13), encoded by k141_21_85.
- GTP + H+ + D-Mannose 1-phosphate → GDP-D-mannose + Diphosphate in the cytosol. Mannose 1 phosphate guanylyltransferase (EC 2.7.7.13), encoded by k141_14_17 or k141_28_287.
- H+ [extracellular space] + L-Rhamnose [extracellular space] → H+ [cytosol] + L-Rhamnose [cytosol]. L-rhamnose transport via proton symport, encoded by k141_15_60.
- NAD+ + D-Sorbitol → D-Fructose + H+ + NADH in the cytosol. D sorbitol dehydrogenase  D fructose producing (EC 1.1.1.14, 1.1.1.15), encoded by k141_28_389 or k141_5_258.

Genes: k141_21_85, k141_14_17, k141_28_287, k141_15_60, k141_28_389, k141_5_258